AGORA2 Escherichia coli KTE197: Peptide metabolism
Organism: Escherichia coli KTE197
18 reactions and 10 genes.

1. Hydrolysis of L-alanyl-L-aspartate, EC 3.4.11.23
   L-alanyl-L-aspartate + H2O <=> L-alanine + L-aspartate  (cytosol)
   Genes: (WP_001614349.1 or A155_RS17470) or A155_RS19010 or A155_RS06685 or A155_RS13615 or A155_RS16795 or A155_RS14135 or (WP_000133592.1 or A155_RS06050) or (A155_RS14135 or A155_RS18580)
   MetaNetX MNXR63966

2. Hydrolysis of L-alanyl-L-glutamine, EC 3.4.11.23
   L-alanyl-L-glutamine + H2O <=> L-alanine + L-glutamine  (cytosol)
   Genes: (WP_001614349.1 or A155_RS17470) or A155_RS19010 or A155_RS06685 or A155_RS13615 or A155_RS16795 or A155_RS14135 or (A155_RS06050 or WP_000133592.1) or (A155_RS18580 or A155_RS14135)
   MetaNetX MNXR63967

3. Hydrolysis of L-alanyl-L-glutamate, EC 3.4.11.23
   L-alanyl-L-glutamate + H2O <=> L-alanine + L-glutamate  (cytosol)
   Genes: (WP_001614349.1 or A155_RS17470) or A155_RS19010 or A155_RS06685 or A155_RS13615 or A155_RS16795 or A155_RS14135 or (WP_000133592.1 or A155_RS06050) or (A155_RS18580 or A155_RS14135)
   MetaNetX MNXR46338

4. Hydrolysis of L-alanylglycine, EC 3.4.11.23
   L-alanylglycine + H2O <=> L-alanine + Glycine  (cytosol)
   Genes: (WP_001614349.1 or A155_RS17470) or A155_RS19010 or A155_RS06685 or A155_RS13615 or A155_RS16795 or A155_RS14135 or (A155_RS06050 or WP_000133592.1) or (A155_RS18580 or A155_RS14135)
   MetaNetX MNXR63968

5. Hydrolysis of L-alanyl-L-histidine, EC 3.4.11.23
   L-alanyl-L-histidine + H2O <=> L-alanine + L-histidine  (cytosol)
   Genes: (A155_RS17470 or WP_001614349.1) or A155_RS19010 or A155_RS06685 or A155_RS13615 or A155_RS16795 or A155_RS14135 or (WP_000133592.1 or A155_RS06050) or (A155_RS18580 or A155_RS14135)
   MetaNetX MNXR63969

6. Hydrolysis of L-alanyl-L-leucine, EC 3.4.11.23
   L-alanyl-L-leucine + H2O <=> L-alanine + L-leucine  (cytosol)
   Genes: (A155_RS17470 or WP_001614349.1) or A155_RS19010 or A155_RS06685 or A155_RS13615 or A155_RS16795 or A155_RS14135 or (A155_RS06050 or WP_000133592.1) or (A155_RS18580 or A155_RS14135)
   MetaNetX MNXR14387

7. Hydrolysis of L-alanyl-L-threonine, EC 3.4.11.23
   L-alanyl-L-threonine + H2O <=> L-alanine + L-threonine  (cytosol)
   Genes: (WP_001614349.1 or A155_RS17470) or A155_RS19010 or A155_RS06685 or A155_RS13615 or A155_RS16795 or A155_RS14135 or (WP_000133592.1 or A155_RS06050) or (A155_RS18580 or A155_RS14135)
   MetaNetX MNXR80879

8. Hydrolysis of L-methionyl-L-alanine, EC 3.4.11.23
   H2O + L-methionyl-L-alanine <=> L-alanine + L-methionine  (cytosol)
   Genes: (A155_RS17470 or WP_001614349.1) or A155_RS19010 or A155_RS06685 or A155_RS13615 or A155_RS16795 or A155_RS14135 or (WP_000133592.1 or A155_RS06050) or (A155_RS14135 or A155_RS18580)
   MetaNetX MNXR80876

9. Hydrolysis of Glycyl-L-methionine, EC 3.4.11.23
   Glycyl-L-methionine + H2O <=> Glycine + L-methionine  (cytosol)
   Genes: (WP_001614349.1 or A155_RS17470) or A155_RS19010 or A155_RS06685 or A155_RS13615 or A155_RS16795 or A155_RS14135 or (A155_RS06050 or WP_000133592.1) or (A155_RS14135 or A155_RS18580)
   MetaNetX MNXR63965

10. Hydrolysis of Glycyl-L-asparagine, EC 3.4.11.23
   Glycyl-L-asparagine + H2O <=> L-asparagine + Glycine  (cytosol)
   Genes: (A155_RS17470 or WP_001614349.1) or A155_RS19010 or A155_RS06685 or A155_RS13615 or A155_RS16795 or A155_RS14135 or (WP_000133592.1 or A155_RS06050) or (A155_RS18580 or A155_RS14135)
   MetaNetX MNXR63971

11. Hydrolysis of Glycyl-L-aspartate, EC 3.4.11.23
   Glycyl-L-aspartate + H2O <=> L-aspartate + Glycine  (cytosol)
   Genes: (WP_001614349.1 or A155_RS17470) or A155_RS19010 or A155_RS06685 or A155_RS13615 or A155_RS16795 or A155_RS14135 or (WP_000133592.1 or A155_RS06050) or (A155_RS18580 or A155_RS14135)
   MetaNetX MNXR63975

12. Hydrolysis of Glycyl-L-glutamine, EC 3.4.11.23
   Glycyl-L-glutamine + H2O <=> L-glutamine + Glycine  (cytosol)
   Genes: (A155_RS17470 or WP_001614349.1) or A155_RS19010 or A155_RS06685 or A155_RS13615 or A155_RS16795 or A155_RS14135 or (A155_RS06050 or WP_000133592.1) or (A155_RS14135 or A155_RS18580)
   MetaNetX MNXR63972

13. Hydrolysis of Glycyl-L-glutamate, EC 3.4.11.23
   Glycyl-L-glutamate + H2O <=> L-glutamate + Glycine  (cytosol)
   Genes: (A155_RS17470 or WP_001614349.1) or A155_RS19010 or A155_RS06685 or A155_RS13615 or A155_RS16795 or A155_RS14135 or (A155_RS06050 or WP_000133592.1) or (A155_RS18580 or A155_RS14135)
   MetaNetX MNXR63973

14. Hydrolysis of Glycylleucine, EC 3.4.11.2
   Glycylleucine + H2O <=> Glycine + L-leucine  (cytosol)
   Genes: (WP_001614349.1 or A155_RS17470) or A155_RS19010 or A155_RS06685 or A155_RS13615 or A155_RS16795 or A155_RS14135 or (A155_RS06050 or WP_000133592.1) or (A155_RS14135 or A155_RS18580)
   MetaNetX MNXR100349

15. Hydrolysis of Glycylphenylalanine, EC 3.4.11.2
   Glycylphenylalanine + H2O <=> Glycine + L-phenylalanine  (cytosol)
   Genes: (WP_001614349.1 or A155_RS17470) or A155_RS19010 or A155_RS06685 or A155_RS13615 or A155_RS16795 or A155_RS14135 or (WP_000133592.1 or A155_RS06050) or (A155_RS14135 or A155_RS18580)
   MetaNetX MNXR100357

16. Hydrolysis of Prolylglycine, EC 3.4.13.18
   Glycylproline + H2O <=> Glycine + L-proline  (cytosol)
   Genes: (A155_RS17470 or WP_001614349.1) or A155_RS19010 or A155_RS06685 or A155_RS13615 or A155_RS16795 or A155_RS14135 or (A155_RS06050 or WP_000133592.1) or (A155_RS18580 or A155_RS14135)
   MetaNetX MNXR100360

17. Hydrolysis of Glycyl-L-tyrosine, EC 3.4.11.23
   Glycyl-L-tyrosine + H2O <=> Glycine + L-tyrosine  (cytosol)
   Genes: (A155_RS17470 or WP_001614349.1) or A155_RS19010 or A155_RS06685 or A155_RS13615 or A155_RS16795 or A155_RS14135 or (WP_000133592.1 or A155_RS06050) or (A155_RS14135 or A155_RS18580)
   MetaNetX MNXR29607

18. Gly-Cys aminopeptidase
   Gly-Cys + H2O => L-cysteine + Glycine  (cytosol)
   Genes: (A155_RS17470 or WP_001614349.1) or A155_RS19010 or A155_RS06685 or A155_RS13615 or A155_RS16795 or A155_RS14135 or (WP_000133592.1 or A155_RS06050) or (A155_RS18580 or A155_RS14135)
   MetaNetX MNXR29604